pectin degradation II in an organism or community that the file does not name
Subsystem of output (mishakula-group/BioEMMA_article), a genome-scale metabolic model of an organism or community that the file does not name. It holds 5 reactions and 2 genes.

1. D-glucuronate aldose-ketose-isomerase (rxn01080_c0), EC 5.3.1.12
   Glucuronate <=> D-Fructuronate  (cytosol)
   Genes: BJKHBEAE_01900

2. D-glucuronate aldose-ketose-isomerase (rxn15213_c0), EC 5.3.1.12
   beta-D-Glucuronic acid <=> D-Fructuronate  (cytosol)
   Genes: BJKHBEAE_01900

3. D-Galacturonate aldose-ketose-isomerase (rxn01457_c0), EC 5.3.1.12
   D-Galacturonate <=> D-Tagaturonate  (cytosol)
   Genes: BJKHBEAE_01900

4. D-Galacturonate aldose-ketose-isomerase (rxn15293_c0), EC 5.3.1.12
   galacturonate <=> D-Tagaturonate  (cytosol)
   Genes: BJKHBEAE_01900

5. RXN-2102 (rxn23769_c0), EC 3.1.1.11
   3 H2O + Methylesterified-homogalacturonan-c0 => 3 H+ + 3 Methanol + 1-4-alpha-D-galacturonosyl  (cytosol)
   Genes: BJKHBEAE_00631